Cardiolipin Biosynthesis CL(18:0/18:1(9Z)/18:4(6Z,9Z,12Z,15Z)/16:1(9Z)) (SMP0289913)

Organism: Mus musculus
Category: Metabolite Pathway / Metabolic

Summary:
Cardiolipin (CL) is an important component of the inner mitochondrial membrane where it constitutes about 20% of the total lipid composition. It is essential for the optimal function of numerous enzymes that are involved in mitochondrial energy metabolism (Wikipedia). Cardiolipin biosynthesis occurs mainly in the mitochondria, but there also exists an alternative synthesis route for CDP-diacylglycerol that takes place in the endoplasmic reticulum. This second route may supplement this pathway. All membrane-localized enzymes are coloured dark green in the image. First, dihydroxyacetone phosphate (or glycerone phosphate) from glycolysis is used by the cytosolic enzyme glycerol-3-phosphate dehydrogenase [NAD(+)] to synthesize sn-glycerol 3-phosphate. Second, the mitochondrial outer membrane enzyme glycerol-3-phosphate acyltransferase esterifies an acyl-group to the sn-1 position of sn-glycerol 3-phosphate to form 1-acyl-sn-glycerol 3-phosphate (lysophosphatidic acid or LPA). Third, the enzyme 1-acyl-sn-glycerol-3-phosphate acyltransferase converts LPA into phosphatidic acid (PA or 1,2-diacyl-sn-glycerol 3-phosphate) by esterifying an acyl-group to the sn-2 position of the glycerol backbone. PA is then transferred to the inner mitochondrial membrane to continue cardiolipin synthesis. Fourth, magnesium-dependent phosphatidate cytidylyltransferase catalyzes the conversion of PA into CDP-diacylglycerol. Fifth, CDP-diacylglycerol--glycerol-3-phosphate 3-phosphatidyltransferase synthesizes phosphatidylglycerophosphate (PGP). Sixth, phosphatidylglycerophosphatase and protein-tyrosine phosphatase dephosphorylates PGP to form phosphatidylglycerol (PG). Last, cardiolipin synthase catalyzes the synthesis of cardiolipin by transferring a phosphatidyl group from a second CDP-diacylglycerol to PG. It requires a divalent metal cation cofactor.

Reactions among these elements:
1. Dihydroxyacetone phosphate + NADH => Glycerol 3-phosphate + NAD; catalysed by Glycerol-3-phosphate dehydrogenase [NAD(+)], cytoplasmic (Gpd1)
2. LysoPA(18:0/0:0) + Oleoyl-CoA => PA(18:0/18:1(9Z)) + Coenzyme A; catalysed by 1-Acyl-sn-glycerol-3-phosphate acyltransferase epsilon (Agpat5)
3. Cytidine triphosphate + PA(18:0/18:1(9Z)) => Pyrophosphate + CDP-DG(18:0/18:1(9Z)); catalysed by Phosphatidate cytidylyltransferase 2 (Cds2)
4. CDP-DG(18:0/18:1(9Z)) + Glycerol 3-phosphate => PGP(18:0/18:1(9Z)) + Cytidine monophosphate; catalysed by CDP-diacylglycerol--glycerol-3-phosphate 3-phosphatidyltransferase, mitochondrial (Pgs1)

Proteins:
Glycerol-3-phosphate dehydrogenase [NAD(+)], cytoplasmic (Gpd1, P13707); Glycerol-3-phosphate dehydrogenase [NAD(+)], cytoplasmic (Gpd1, Q5DTS5); 1-Acyl-sn-glycerol-3-phosphate acyltransferase epsilon (Agpat5, Q9D1E8); 1-acyl-sn-glycerol-3-phosphate acyltransferase epsilon (Agpat5, Q8CGN6); Phosphatidate cytidylyltransferase 2 (Cds2, Q99L43); Phosphatidate cytidylyltransferase 2 (Cds2, Q6NSU1); CDP-diacylglycerol--glycerol-3-phosphate 3-phosphatidyltransferase, mitochondrial (Pgs1, Q8BHF7); CDP-diacylglycerol--glycerol-3-phosphate 3-phosphatidyltransferase, mitochondrial (Pgs1, Q8R4R7); Phosphatidylglycerophosphatase and protein-tyrosine phosphatase 1 (Ptpmt1, Q66GT5); Phosphatidylglycerophosphatase and protein-tyrosine phosphatase 1 (Ptpmt1, Q9D622); Glycerol-3-phosphate acyltransferase; Cardiolipin synthase

Genes in the diagram:
Gpam, Crls1

Metabolites:
CDP-DG(18:0/18:1(9Z)); Coenzyme A; Cytidine monophosphate; Cytidine triphosphate; Dihydroxyacetone phosphate; Glycerol 3-phosphate; Heptadecanoyl-CoA; Hydrogen Ion; LysoPA(18:0/0:0); NAD; NADH; Oleoyl-CoA; PA(18:0/18:1(9Z)); PG(16:0/16:0); PGP(18:0/18:1(9Z)); Phosphate; Pyrophosphate; Water

References:
PMID 3027100, PMID 3755721, PMID 3015943, PMID 1721057, PMID 16682971, PMID 16141072